One subsystem of Path2Models BMID000000140217, a genome-scale metabolic model of Janthinobacterium sp. (strain Marseille): 2 reactions and 7 genes.
The model assigns no subsystems; reactions are grouped by the KEGG pathway of their KEGG reaction, so a group may be only a fragment of its pathway. Arrows are two-way because the pipeline did not curate directions.

- 2-oxoglutarate + L-phenylalanine <=> keto-phenylpyruvate + L-glutamate in the intracellular. L-Phenylalanine:2-oxoglutarate aminotransferase (EC 2.6.1.1, 2.6.1.24, 2.6.1.42, 2.6.1.5, 2.6.1.57, 2.6.1.58, 2.6.1.60, 2.6.1.7, 2.6.1.9), encoded by mma_1247 or mma_1951 or mma_2672 or MetaCyc_GJ8U_1336_MONOMER or MetaCyc_GJ8U_1413_MONOMER or MetaCyc_GJ8U_2378_MONOMER or MetaCyc_GJ8U_1271_MONOMER.
- pyruvate + L-phenylalanine <=> keto-phenylpyruvate + L-alanine zwitterion in the intracellular. L-phenylalanine:pyruvate aminotransferase (EC 2.6.1.58), encoded by mma_1247 or mma_1951 or mma_2672.

Genes: mma_1247, mma_1951, mma_2672, MetaCyc_GJ8U_1336_MONOMER, MetaCyc_GJ8U_1413_MONOMER, MetaCyc_GJ8U_2378_MONOMER, MetaCyc_GJ8U_1271_MONOMER

Subsystem: Tropane, piperidine and pyridine alkaloid biosynthesis